One subsystem of ML_bin_16_pep (JianfengLiu1/Biohydrogen_GEMs_iMeta), a genome-scale metabolic model of an organism or community that the file does not name: 5 reactions and 6 genes.
The model file names no subsystems; reactions are grouped by the subsystem or pathway that their identifiers have in BiGG, VMH, KEGG or MetaCyc, so a group may be only a fragment of its pathway.

1. Phosphoribosylglycinamide formyltransferase, EC 2.1.2.2
   10-Formyltetrahydrofolate + N1-(5-Phospho-D-ribosyl)glycinamide <=> N2-Formyl-N1-(5-phospho-D-ribosyl)glycinamide + H+ + 5,6,7,8-Tetrahydrofolate  (cytosol)
   Genes: ML_bin_16_GM000092
   Rhea 15053, 15054; KEGG R04325; MetaNetX MNXR99623

2. GMP synthase, EC 6.3.5.2
   ATP + Ammonium + Xanthosine 5'-phosphate => AMP + GMP + 2 H+ + Diphosphate  (cytosol)
   Genes: ML_bin_16_GM002090
   Rhea 18301, 18302; KEGG R01230; MetaNetX MNXR100383

3. Guanylate kinase  GMPdATP, EC 2.7.4.8
   DATP + GMP <=> DADP + GDP  (cytosol)
   Genes: ML_bin_16_GM001545
   MetaNetX MNXR100145

4. GMP synthase, EC 6.3.5.2
   ATP + L-Glutamine + H2O + Xanthosine 5'-phosphate => AMP + L-Glutamate + GMP + 2 H+ + Diphosphate  (cytosol)
   Genes: ML_bin_16_GM002090
   Rhea 11680, 11681; KEGG R01231; MetaNetX MNXR100384

5. YUMP synthetase
   Alpha-D-Ribose 5-phosphate + Uracil <=> H2O + Pseudouridine 5 phosphate  (cytosol)
   Genes: ML_bin_16_GM001752 or ML_bin_16_GM002185 or ML_bin_16_GM002323
   MetaNetX MNXR103310

Subsystem: Purine and Pyrimidine Biosynthesis